One subsystem of SRR9275410.asm1 (Gibbons-Lab/2021_microbiome_course_data), a genome-scale metabolic model of an organism or community that the file does not name: 152 reactions and 105 genes.
The model file names no subsystems; reactions are grouped by the subsystem or pathway that their identifiers have in BiGG, VMH, KEGG or MetaCyc, so a group may be only a fragment of its pathway.

1. 3 methylbutanoic acid transport H symport
   3 methylbutanoic acid [cytosol] + H+ [cytosol] ⇌ 3 methylbutanoic acid [extracellular space] + H+ [extracellular space]

2. MNXR68734
   4-Hydroxy-benzyl alcohol [extracellular space] ⇌ 4-Hydroxy-benzyl alcohol [cytosol]

3. Trans-4-Hydroxy-L-proline transport (transport mechanism unknown - evidence from biolog data)
   Trans 4 Hydroxy L proline [extracellular space] ⇌ Trans 4 Hydroxy L proline [cytosol]

4. 5 Methylthio D ribose transport inout via proton symport
   5-Methylthio-D-ribose [extracellular space] + H+ [extracellular space] → 5-Methylthio-D-ribose [cytosol] + H+ [cytosol]
   MetaNetX MNXR95090

5. L arabinitol transport via passive diffusion
   L Arabinitol [extracellular space] ⇌ L Arabinitol [cytosol]
   MetaNetX MNXR95190

6. Acetoacetate transport (transport mechanism unknown - evidence from biolog data)
   Acetoacetate [extracellular space] ⇌ Acetoacetate [cytosol]

7. N-Acetyl-D-glucosamine transport via PEP:Pyr PTS
   N-Acetyl-D-glucosamine [extracellular space] + Phosphoenolpyruvate [cytosol] → N-Acetyl-D-glucosamine 6-phosphate [cytosol] + Pyruvate [cytosol]
   Genes: k141_14_137 or k141_70_49 or (k141_14_137 and k141_70_49)
   MetaNetX MNXR95253

8. Galactose transport via PTS
   D-Galactose [extracellular space] + Phosphoenolpyruvate [cytosol] ⇌ D-Galactose 6-phosphate [cytosol] + Pyruvate [cytosol]
   Genes: k141_70_49

9. L-alanine transport via ABC system
   L-Alanine [extracellular space] + ATP [cytosol] + H2O [cytosol] → ADP [cytosol] + L-Alanine [cytosol] + H+ [cytosol] + Phosphate [cytosol]
   Genes: k141_37_51 or k141_39_24 or k141_3_32 or k141_74_3 or (k141_14_44 and k141_14_45 and k141_14_46 and k141_14_47)
   MetaNetX MNXR95703

10. ARBT6Pt
   Arbutin 6-phosphate [extracellular space] ⇌ Arbutin 6-phosphate [cytosol]

11. Arbutin transport via PEPPyr PTS
   Arbutin [extracellular space] + Phosphoenolpyruvate [cytosol] → Arbutin 6-phosphate [cytosol] + Pyruvate [cytosol]
   Genes: k141_70_49 or (k141_14_137 and k141_70_49)
   Rhea 34943, 34944; MetaNetX MNXR95932

12. L-arabinose transport via ABC system, EC 3.6.3.17
   L-Arabinose [extracellular space] + ATP [cytosol] + H2O [cytosol] → ADP [cytosol] + L-Arabinose [cytosol] + H+ [cytosol] + Phosphate [cytosol]
   Genes: k141_7_14 or (k141_12_11 and k141_30_119 and k141_62_11)
   MetaNetX MNXR95935

13. L-arabinose transport via proton symport
   L-Arabinose [extracellular space] + H+ [extracellular space] → L-Arabinose [cytosol] + H+ [cytosol]
   Genes: k141_30_120 or k141_7_15
   MetaNetX MNXR95936

14. L-aspartate transport via ABC system, EC 3.6.3.21
   L-Aspartate [extracellular space] + ATP [cytosol] + H2O [cytosol] → ADP [cytosol] + L-Aspartate [cytosol] + H+ [cytosol] + Phosphate [cytosol]
   Genes: k141_37_51 or k141_39_24 or k141_3_32 or k141_74_3 or (k141_37_51 and k141_3_32)
   Rhea 29039, 29040; MetaNetX MNXR96103

15. Beta Alanine transport in via proton symport
   Beta-Alanine [extracellular space] + H+ [extracellular space] → Beta-Alanine [cytosol] + H+ [cytosol]
   Genes: k141_66_40
   Rhea 29459, 29460; MetaNetX MNXR96212

16. Biotin ABC transporter
   ATP [cytosol] + Biotin [extracellular space] + H2O [cytosol] → ADP [cytosol] + Biotin [cytosol] + H+ [cytosol] + Phosphate [cytosol]
   Genes: k141_27_7

17. Calcium efflux  via ABC system, EC 3.6.3.8
   ATP [cytosol] + Calcium [cytosol] + H2O [cytosol] → ADP [cytosol] + Calcium [extracellular space] + H+ [cytosol] + Phosphate [cytosol]
   Genes: k141_23_1
   Rhea 18105, 18106; MetaNetX MNXR96435

18. Cadmium transport out via ABC system, EC 3.6.3.3, 3.6.3.46
   ATP [cytosol] + Cadmium [cytosol] + H2O [cytosol] → ADP [cytosol] + Cadmium [extracellular space] + H+ [cytosol] + Phosphate [cytosol]
   Genes: k141_89_77
   Rhea 12132, 12133; MetaNetX MNXR96495

19. Cellobiose transport via ATP transporter
   ATP [cytosol] + Cellobiose [extracellular space] + H2O [cytosol] → ADP [cytosol] + Cellobiose [cytosol] + H+ [cytosol] + Phosphate [cytosol]
   Genes: k141_18_23 and k141_30_60 and k141_39_34
   MetaNetX MNXR96587

20. Choline transport via ABC system
   ATP [cytosol] + Choline [extracellular space] + H2O [cytosol] → ADP [cytosol] + Choline [cytosol] + H+ [cytosol] + Phosphate [cytosol]
   Genes: k141_14_93 or (k141_51_9 and k141_66_58 and k141_79_32)
   Rhea 38715, 38716; MetaNetX MNXR96691

21. Cresol transport via diffusion
   4-Cresol [cytosol] → 4-Cresol [extracellular space]

22. Cytosine transport in via proton symport
   Cytosine [extracellular space] + H+ [extracellular space] → Cytosine [cytosol] + H+ [cytosol]
   Rhea 29935, 29936; MetaNetX MNXR96929

23. L-cysteine transport via ABC system, EC 3.6.3.21
   ATP [cytosol] + L-Cysteine [extracellular space] + H2O [cytosol] → ADP [cytosol] + L-Cysteine [cytosol] + H+ [cytosol] + Phosphate [cytosol]
   Genes: k141_37_51 or k141_39_24 or k141_3_32 or k141_74_3 or (k141_3_32 and k141_3_34)
   Rhea 29783, 29784; MetaNetX MNXR97025

24. D-alanine transport via proton symport
   D-Alanine [extracellular space] + H+ [extracellular space] → D-Alanine [cytosol] + H+ [cytosol]
   Genes: k141_15_36 or k141_15_40
   Rhea 28903, 28904; MetaNetX MNXR97135

25. Dextrin transport in via proton symport
   Dextrin [extracellular space] + H+ [extracellular space] → Dextrin [cytosol] + H+ [cytosol]
   MetaNetX MNXR97260

26. Dipeptide transport via ABC system  ala asp
   Ala L asp L [extracellular space] + ATP [cytosol] + H2O [cytosol] → ADP [cytosol] + Ala L asp L [cytosol] + H+ [cytosol] + Phosphate [cytosol]
   Genes: k141_30_100 and k141_30_62 and k141_30_63
   Rhea 37263, 37264; MetaNetX MNXR97467

27. Dipeptide transport via ABC system  gly glu
   ATP [cytosol] + Gly glu L [extracellular space] + H2O [cytosol] → ADP [cytosol] + Gly glu L [cytosol] + H+ [cytosol] + Phosphate [cytosol]
   Genes: k141_30_100 and k141_30_62 and k141_30_63
   MetaNetX MNXR97468

28. Dipeptide transport via ABC system  met ala
   ATP [cytosol] + H2O [cytosol] + Met L ala L C8H16N2O3S [extracellular space] → ADP [cytosol] + H+ [cytosol] + Met L ala L C8H16N2O3S [cytosol] + Phosphate [cytosol]
   Genes: k141_30_100 and k141_30_62 and k141_30_63
   MetaNetX MNXR97470

29. Dipeptide transport via ABC system  gly asp
   ATP [cytosol] + Gly asp L [extracellular space] + H2O [cytosol] → ADP [cytosol] + Gly asp L [cytosol] + H+ [cytosol] + Phosphate [cytosol]
   Genes: k141_30_100 and k141_30_62 and k141_30_63
   MetaNetX MNXR142734

30. Dipeptide transport via ABC system  gly pro L
   ATP [cytosol] + Gly pro L C7H12N2O3 [extracellular space] + H2O [cytosol] → ADP [cytosol] + Gly pro L C7H12N2O3 [cytosol] + H+ [cytosol] + Phosphate [cytosol]
   Genes: k141_30_100 and k141_30_62 and k141_30_63
   MetaNetX MNXR97472

31. Dipeptide transport via ABC system  cgly
   ATP [cytosol] + Cys Gly [extracellular space] + H2O [cytosol] → ADP [cytosol] + Cys Gly [cytosol] + H+ [cytosol] + Phosphate [cytosol]
   Genes: k141_30_100 and k141_30_62 and k141_30_63
   MetaNetX MNXR96656

32. Dipeptide transport via ABC system  ala glu
   Ala L glu L [extracellular space] + ATP [cytosol] + H2O [cytosol] → ADP [cytosol] + Ala L glu L [cytosol] + H+ [cytosol] + Phosphate [cytosol]
   Genes: k141_30_100 and k141_30_62 and k141_30_63
   MetaNetX MNXR97474

33. Dipeptide transport via ABC system  gly asn
   ATP [cytosol] + Gly asn L [extracellular space] + H2O [cytosol] → ADP [cytosol] + Gly asn L [cytosol] + H+ [cytosol] + Phosphate [cytosol]
   Genes: k141_30_100 and k141_30_62 and k141_30_63
   MetaNetX MNXR97479

34. 5-Deoxy-D-ribose transport by diffusion
   5'-deoxyribose [cytosol] → 5'-deoxyribose [extracellular space]

35. D-serine transport via proton symport
   H+ [extracellular space] + D-Serine [extracellular space] → H+ [cytosol] + D-Serine [cytosol]
   Genes: k141_15_36 or k141_15_40
   MetaNetX MNXR97798

36. 1-deoxy-d-xyluose transport
   1-deoxy-D-xylulose [extracellular space] ⇌ 1-deoxy-D-xylulose [periplasm]
   Rhea 28446, 28447; MetaNetX MNXR97833

37. Iron (II) transport via ABC system
   ATP [cytosol] + Fe2+ [extracellular space] + H2O [cytosol] → ADP [cytosol] + Fe2+ [cytosol] + H+ [cytosol] + Phosphate [cytosol]
   Genes: k141_18_12 or k141_62_134 or k141_62_178
   MetaNetX MNXR99504

38. Iron (III) transport via ABC system, EC 3.6.3.30
   ATP [cytosol] + Iron (Fe3+) [extracellular space] + H2O [cytosol] → ADP [cytosol] + Iron (Fe3+) [cytosol] + H+ [cytosol] + Phosphate [cytosol]
   Genes: k141_39_30 or k141_62_134 or k141_62_178 or k141_70_100 or k141_9_53
   Rhea 12332, 12333; MetaNetX MNXR99525

39. Ferric iron uptake, plasma membrane
   Iron (Fe3+) [extracellular space] ⇌ Iron (Fe3+) [cytosol]
   Genes: k141_70_6
   Rhea 34971, 34972; MetaNetX MNXR99522

40. Iron  III  dicitrate transport via ABC system
   ATP [cytosol] + 2 Citrate [extracellular space] + Iron (Fe3+) [extracellular space] + H2O [cytosol] → ADP [cytosol] + 2 Citrate [cytosol] + Iron (Fe3+) [cytosol] + H+ [cytosol] + Phosphate [cytosol]
   Genes: k141_14_81 or k141_62_178
   MetaNetX MNXR99538

41. Formate transport in via proton symport
   Formate [extracellular space] + H+ [extracellular space] → Formate [cytosol] + H+ [cytosol]
   Genes: k141_62_146
   MetaNetX MNXR99621

42. D-fructose transport via PEP:Pyr PTS
   D-Fructose [extracellular space] + Phosphoenolpyruvate [cytosol] → D-Fructose 1-phosphate [cytosol] + Pyruvate [cytosol]
   Genes: k141_70_49
   MetaNetX MNXR99661

43. D-fructose transport in via proton symport (periplasm)
   D-Fructose [periplasm] + H+ [periplasm] → D-Fructose [cytosol] + H+ [cytosol]
   Genes: k141_14_138
   MetaNetX MNXR99664

44. Galactitol transport via PEP:Pyr PTS
   Galactitol [extracellular space] + Phosphoenolpyruvate [cytosol] → Galactitol 1-phosphate [cytosol] + Pyruvate [cytosol]
   Genes: k141_70_49
   MetaNetX MNXR100018

45. D-galactose transport via ABC system, EC 3.6.3.17
   ATP [cytosol] + D-Galactose [extracellular space] + H2O [cytosol] → ADP [cytosol] + D-Galactose [cytosol] + H+ [cytosol] + Phosphate [cytosol]
   Genes: k141_14_130 or k141_37_63
   MetaNetX MNXR100023

46. D galactose transport in via proton symport
   D-Galactose [extracellular space] + H+ [extracellular space] → D-Galactose [cytosol] + H+ [cytosol]
   Genes: k141_14_138 or k141_7_15 or k141_88_18
   Rhea 29019, 29020; MetaNetX MNXR100026

47. D-glucosamine transport via PEP:Pyr PTS
   D-Glucosamine [extracellular space] + Phosphoenolpyruvate [cytosol] → D-Glucosamine 6-phosphate [cytosol] + Pyruvate [cytosol]
   Genes: k141_14_137 or k141_70_49
   MetaNetX MNXR100034

48. D-glucose transport via ABC system, EC 3.6.3.17
   ATP [cytosol] + D-Glucose [extracellular space] + H2O [cytosol] → ADP [cytosol] + D-Glucose [cytosol] + H+ [cytosol] + Phosphate [cytosol]
   Genes: k141_14_130 or (k141_23_6 and k141_70_36) or (k141_70_36 and k141_7_12) or (k141_14_63 and k141_23_6 and k141_30_119 and k141_7_14)
   MetaNetX MNXR100236

49. D-glucose transport via PEP:Pyr PTS
   D-Glucose [extracellular space] + Phosphoenolpyruvate [cytosol] → D-Glucose 6-phosphate [cytosol] + Pyruvate [cytosol]
   Genes: k141_14_137 or k141_70_49 or (k141_14_137 and k141_70_49)
   MetaNetX MNXR100237

50. L-glutamine transport via ABC system, EC 3.6.3.21
   ATP [cytosol] + L-Glutamine [extracellular space] + H2O [cytosol] → ADP [cytosol] + L-Glutamine [cytosol] + H+ [cytosol] + Phosphate [cytosol]
   Genes: k141_37_51 or k141_39_24 or k141_3_32 or k141_62_41 or k141_74_3 or (k141_37_51 and k141_74_4) or (k141_37_52 and k141_62_41) or (k141_3_33 and k141_74_3) or (k141_37_51 and k141_37_52 and k141_37_53 and k141_3_32) or (k141_3_32 and k141_3_33 and k141_3_34 and k141_3_35)
   Rhea 29895, 29896; MetaNetX MNXR100258

51. Glucan transport via ATP transporter
   ATP [cytosol] + Beta-1,3/1,4-glucan (Barley, n=6, Glc beta1->3,4 Glc) [extracellular space] + H2O [cytosol] → ADP [cytosol] + Beta-1,3/1,4-glucan (Barley, n=6, Glc beta1->3,4 Glc) [cytosol] + H+ [cytosol] + Phosphate [cytosol]
   MetaNetX MNXR100279

52. Glucan transport via ATP transporter
   ATP [cytosol] + Beta-1,3/1,4-glucan (Barley, n=4, Glc beta1->3,4 Glc) [extracellular space] + H2O [cytosol] → ADP [cytosol] + Beta-1,3/1,4-glucan (Barley, n=4, Glc beta1->3,4 Glc) [cytosol] + H+ [cytosol] + Phosphate [cytosol]
   MetaNetX MNXR100280

53. L-glutamate transport via ABC system, EC 3.6.3.21
   ATP [cytosol] + L-Glutamate [extracellular space] + H2O [cytosol] → ADP [cytosol] + L-Glutamate [cytosol] + H+ [cytosol] + Phosphate [cytosol]
   Genes: k141_37_51 or k141_39_24 or k141_3_32 or k141_74_3 or (k141_37_51 and k141_3_32) or (k141_37_51 and k141_74_4)
   Rhea 29035, 29036; MetaNetX MNXR100299

54. Glycine betaine transport via ABC system
   ATP [cytosol] + Glycine betaine [extracellular space] + H2O [cytosol] → ADP [cytosol] + Glycine betaine [cytosol] + H+ [cytosol] + Phosphate [cytosol]
   Genes: k141_14_93 or k141_48_16 or k141_51_70 or (k141_51_9 and k141_66_58 and k141_79_32)
   Rhea 32783, 32784; MetaNetX MNXR100314

55. Sn-Glycerol 3-phosphate transport via ABC system, EC 3.6.3.20
   ATP [cytosol] + Glycerol 3-phosphate [extracellular space] + H2O [cytosol] → ADP [cytosol] + Glycerol 3-phosphate [cytosol] + H+ [cytosol] + Phosphate [cytosol]
   Genes: (k141_30_119 and k141_8_8) or (k141_14_130 and k141_14_63 and k141_23_6)
   Rhea 21668, 21669; MetaNetX MNXR100320

56. Glycine transport via ABC system
   ATP [cytosol] + Glycine [periplasm] + H2O [cytosol] → ADP [cytosol] + Glycine [cytosol] + H+ [cytosol] + Phosphate [cytosol]
   Genes: (k141_37_51 and k141_37_53 and k141_3_33) or (k141_14_44 and k141_14_45 and k141_14_46 and k141_14_47)
   MetaNetX MNXR100367

57. Glutathione transport
   ATP [cytosol] + Reduced glutathione [extracellular space] + H2O [cytosol] → ADP [cytosol] + Reduced glutathione [cytosol] + H+ [cytosol] + Phosphate [cytosol]
   Genes: k141_30_100 or (k141_30_100 and k141_30_61) or (k141_30_100 and k141_30_62) or (k141_37_51 and k141_3_32) or (k141_3_32 and k141_3_34) or (k141_30_100 and k141_30_61 and k141_30_62) or (k141_30_100 and k141_62_15 and k141_62_16)

58. H2s transport (diffusion)
   Hydrogen sulfide [cytosol] ⇌ Hydrogen sulfide [extracellular space]
   Genes: none (spontaneous)
   MetaNetX MNXR100494

59. L-histidine transport via ABC system, EC 3.6.3.21
   ATP [cytosol] + H2O [cytosol] + L-Histidine [extracellular space] → ADP [cytosol] + H+ [cytosol] + L-Histidine [cytosol] + Phosphate [cytosol]
   Genes: k141_37_51 or k141_39_24 or k141_3_32 or k141_74_3
   Rhea 29891, 29892; MetaNetX MNXR100644

60. L histidine reversible transport via proton symport
   H+ [extracellular space] + L-Histidine [extracellular space] → H+ [cytosol] + L-Histidine [cytosol]
   Genes: k141_66_40
   Rhea 37047, 37048; MetaNetX MNXR100645

61. Hydroxymethl pyrimidine phosphate ABC transport
   4-Amino-5-hydroxymethyl-2-methylpyrimidine [extracellular space] + ATP [cytosol] + H2O [cytosol] → 4-Amino-5-hydroxymethyl-2-methylpyrimidine [cytosol] + ADP [cytosol] + H+ [cytosol] + Phosphate [cytosol]
   Genes: k141_62_102

62. L-isoleucine transport via ABC system
   ATP [cytosol] + H2O [cytosol] + L-Isoleucine [extracellular space] → ADP [cytosol] + H+ [cytosol] + L-Isoleucine [cytosol] + Phosphate [cytosol]
   Genes: k141_37_51 or k141_39_24 or k141_3_32 or k141_74_3 or (k141_14_44 and k141_14_45 and k141_14_46 and k141_14_47)
   Rhea 29819, 29820; MetaNetX MNXR100821

63. L isoleucine reversible transport via proton symport
   H+ [extracellular space] + L-Isoleucine [extracellular space] → H+ [cytosol] + L-Isoleucine [cytosol]
   Genes: k141_14_101 or k141_79_8 or (k141_14_101 and k141_14_102)
   MetaNetX MNXR100822

64. Myo-Inositol transport (transport mechanism unknown - evidence from biolog data)
   Myo-Inositol [extracellular space] ⇌ Myo-Inositol [cytosol]

65. Inositol transport in via ABC transport
   ATP [cytosol] + H2O [cytosol] + Myo-Inositol [extracellular space] → ADP [cytosol] + H+ [cytosol] + Myo-Inositol [cytosol] + Phosphate [cytosol]
   Genes: k141_23_6
   MetaNetX MNXR100846

66. Inositol transport in via proton symport
   H+ [extracellular space] + Myo-Inositol [extracellular space] → H+ [cytosol] + Myo-Inositol [cytosol]
   Genes: k141_14_138 or k141_30_70 or k141_7_15
   MetaNetX MNXR100841

67. Lactose transport via ABC system (import)
   ATP [cytosol] + H2O [cytosol] + Lactose [extracellular space] → ADP [cytosol] + H+ [cytosol] + Lactose [cytosol] + Phosphate [cytosol]
   Genes: (k141_62_6 and k141_8_8) or (k141_70_36 and k141_7_12)
   MetaNetX MNXR101024

68. L-leucine transport via ABC system
   ATP [cytosol] + H2O [cytosol] + L-Leucine [extracellular space] → ADP [cytosol] + H+ [cytosol] + L-Leucine [cytosol] + Phosphate [cytosol]
   Genes: k141_37_51 or k141_39_24 or k141_3_32 or k141_74_3 or (k141_14_44 and k141_14_45 and k141_14_46 and k141_14_47)
   Rhea 29807, 29808; MetaNetX MNXR101054

69. L-leucine transport in via sodium symport
   L-Leucine [periplasm] + Sodium [periplasm] ⇌ L-Leucine [cytosol] + Sodium [cytosol]
   Genes: k141_79_8
   Rhea 29263, 29264; MetaNetX MNXR101056

70. L leucine reversible transport via proton symport
   H+ [extracellular space] + L-Leucine [extracellular space] → H+ [cytosol] + L-Leucine [cytosol]
   Genes: k141_14_101 or k141_62_25 or k141_79_8 or (k141_14_101 and k141_14_102)
   MetaNetX MNXR101055

71. Lipoate transport via proton symport
   H+ [extracellular space] + Lipoate [extracellular space] → H+ [cytosol] + Lipoate [cytosol]
   Genes: k141_64_12

72. Laminoribiose transport via ABC-transporter
   ATP [cytosol] + H2O [cytosol] + Laminaribiose [extracellular space] → ADP [cytosol] + H+ [cytosol] + Laminaribiose [cytosol] + Phosphate [cytosol]
   Genes: k141_14_130
   MetaNetX MNXR101099

73. MALTHPabc
   ATP [cytosol] + H2O [cytosol] + Maltoheptaose [extracellular space] → ADP [cytosol] + H+ [cytosol] + Maltoheptaose [cytosol] + Phosphate [cytosol]
   Genes: k141_23_6 and k141_70_36
   MetaNetX MNXR101352

74. Maltohexaose transport via ABC system
   ATP [cytosol] + H2O [cytosol] + Maltohexaose [extracellular space] → ADP [cytosol] + H+ [cytosol] + Maltohexaose [cytosol] + Phosphate [cytosol]
   Genes: k141_14_130 and k141_23_6 and k141_62_11
   MetaNetX MNXR101353

75. Maltotriose transport via ABC system, EC 3.6.3
   ATP [cytosol] + H2O [cytosol] + Maltotriose [extracellular space] → ADP [cytosol] + H+ [cytosol] + Maltotriose [cytosol] + Phosphate [cytosol]
   Genes: k141_14_130 or (k141_14_130 and k141_23_6 and k141_62_11)
   MetaNetX MNXR101358

76. Maltose transport via ABC system, EC 3.6.3.19
   ATP [cytosol] + H2O [cytosol] + Maltose [extracellular space] → ADP [cytosol] + H+ [cytosol] + Maltose [cytosol] + Phosphate [cytosol]
   Genes: k141_14_130 or k141_23_6 or (k141_12_12 and k141_14_63) or (k141_14_130 and k141_14_63) or (k141_14_130 and k141_62_11) or (k141_23_6 and k141_70_36) or (k141_30_120 and k141_70_37) or (k141_70_36 and k141_70_37) or (k141_70_36 and k141_7_12) or (k141_14_63 and k141_23_6 and k141_30_119 and k141_7_14)
   Rhea 22132, 22133; MetaNetX MNXR101362

77. Maltose transport via PEP:Pyr PTS
   Maltose [extracellular space] + Phosphoenolpyruvate [cytosol] → Maltose 6'-phosphate [cytosol] + Pyruvate [cytosol]
   Genes: k141_14_137 or k141_70_49
   MetaNetX MNXR101363

78. D-Malate transport (transport mechanism unknown - evidence from biolog data)
   D-Malate [extracellular space] ⇌ D-Malate [cytosol]

79. D-mannose transport via PEP:Pyr PTS
   D-Mannose [extracellular space] + Phosphoenolpyruvate [cytosol] → D-Mannose 6-phosphate [cytosol] + Pyruvate [cytosol]
   Genes: k141_70_49
   MetaNetX MNXR101401

80. Melibiose transport via ABC system (import)
   ATP [cytosol] + H2O [cytosol] + Melibiose [extracellular space] → ADP [cytosol] + H+ [cytosol] + Melibiose [cytosol] + Phosphate [cytosol]
   Genes: k141_14_130
   MetaNetX MNXR138586

81. D-methionine transport via ABC system
   ATP [cytosol] + H2O [cytosol] + D-Methionine [extracellular space] → ADP [cytosol] + H+ [cytosol] + D-Methionine [cytosol] + Phosphate [cytosol]
   Genes: k141_51_8 or (k141_51_8 and k141_51_9) or (k141_51_8 and k141_70_138) or (k141_37_51 and k141_3_32 and k141_74_4) or (k141_51_7 and k141_51_8 and k141_51_9)
   Rhea 29767, 29768; MetaNetX MNXR101472

82. L-Methionine S-oxide transport via ABC system
   ATP [cytosol] + H2O [cytosol] + L-Methionine Sulfoxide [extracellular space] → ADP [cytosol] + H+ [cytosol] + L-Methionine Sulfoxide [cytosol] + Phosphate [cytosol]
   Genes: k141_51_9 or (k141_51_7 and k141_51_9)

83. L-Methionine R-oxide transport via ABC system
   ATP [cytosol] + H2O [cytosol] + L-methionine-R-sulfoxide [extracellular space] → ADP [cytosol] + H+ [cytosol] + L-methionine-R-sulfoxide [cytosol] + Phosphate [cytosol]
   Genes: k141_51_9 or (k141_51_7 and k141_51_9)

84. L methionine R oxide transport via ABC system
   ATP [cytosol] + H2O [cytosol] + L methionine R oxide [extracellular space] → ADP [cytosol] + H+ [cytosol] + L methionine R oxide [cytosol] + Phosphate [cytosol]
   Genes: k141_51_8 or (k141_37_51 and k141_3_32 and k141_74_4)
   MetaNetX MNXR101487

85. L methionine S oxide transport via ABC system
   ATP [cytosol] + H2O [cytosol] + L Methionine S oxide [extracellular space] → ADP [cytosol] + H+ [cytosol] + L Methionine S oxide [cytosol] + Phosphate [cytosol]
   Genes: k141_51_8 or (k141_37_51 and k141_3_32 and k141_74_4)
   MetaNetX MNXR101482

86. L-methionine transport via ABC system
   ATP [cytosol] + H2O [cytosol] + L-Methionine [extracellular space] → ADP [cytosol] + H+ [cytosol] + L-Methionine [cytosol] + Phosphate [cytosol]
   Genes: k141_37_51 or k141_39_24 or k141_3_32 or k141_51_8 or k141_51_9 or k141_74_3 or (k141_51_8 and k141_51_9) or (k141_37_51 and k141_3_32 and k141_74_4) or (k141_51_7 and k141_51_8 and k141_51_9)
   Rhea 29779, 29780; MetaNetX MNXR101489

87. D-Mannitol 1-phosphate transport (transport mechanism unknown - evidence from biolog data)
   D-Mannitol 1-phosphate [extracellular space] ⇌ D-Mannitol 1-phosphate [cytosol]

88. Mannitol transport via PEP:Pyr PTS
   D-Mannitol [extracellular space] + Phosphoenolpyruvate [cytosol] → D-Mannitol 1-phosphate [cytosol] + Pyruvate [cytosol]
   Genes: k141_70_49
   MetaNetX MNXR101677

89. Methanesulfonate transport via ABC system
   ATP [cytosol] + H2O [cytosol] + Methanesulfonate [extracellular space] → ADP [cytosol] + H+ [cytosol] + Methanesulfonate [cytosol] + Phosphate [cytosol]
   Genes: k141_70_153
   MetaNetX MNXR101741

90. Nickel transport via ABC system, EC 3.6.3.24
   ATP [cytosol] + H2O [cytosol] + Nickel [extracellular space] → ADP [cytosol] + H+ [cytosol] + Nickel [cytosol] + Phosphate [cytosol]
   Genes: k141_30_102 or k141_51_8 or (k141_30_102 and k141_30_61)
   Rhea 15557, 15558; MetaNetX MNXR101959

91. OXAt_1
   Oxalate [extracellular space] ⇌ Oxalate [cytosol]

92. L phenylalanine reversible transport via proton symport
   H+ [extracellular space] + L-Phenylalanine [extracellular space] → H+ [cytosol] + L-Phenylalanine [cytosol]
   Genes: k141_15_36 or (k141_15_40 and k141_52_65)
   Rhea 28923, 28924; MetaNetX MNXR102635

93. Phosphate transport via ABC system, EC 3.6.3.27
   ATP [cytosol] + H2O [cytosol] + Phosphate [extracellular space] → ADP [cytosol] + H+ [cytosol] + 2 Phosphate [cytosol]
   Genes: k141_70_137 or k141_70_138 or k141_70_139 or (k141_70_137 and k141_70_139) or (k141_70_138 and k141_70_139) or (k141_70_136 and k141_70_138 and k141_70_139) or (k141_70_137 and k141_70_138 and k141_70_139) or (k141_70_136 and k141_70_137 and k141_70_138 and k141_70_139)
   Rhea 24440, 24441; MetaNetX MNXR102870

94. Propanoyl phosphate transport (transport mechanism unknown - evidence from biolog data)
   Propanoyl phosphate [extracellular space] ⇌ Propanoyl phosphate [cytosol]

95. Diphosphate transport in via ABC system
   ATP [cytosol] + H2O [cytosol] + Diphosphate [extracellular space] → ADP [cytosol] + H+ [cytosol] + Phosphate [cytosol] + Diphosphate [cytosol]
   Genes: k141_70_139
   MetaNetX MNXR103111

96. Diphosphate transporter,
   H+ [extracellular space] + Diphosphate [extracellular space] → H+ [cytosol] + Diphosphate [cytosol]
   Genes: k141_51_65

97. Tripeptide Opp3 transport
   ATP [cytosol] + H2O [cytosol] + Proline-histidine-glutamine tripeptide [extracellular space] → ADP [cytosol] + H+ [cytosol] + Phosphate [cytosol] + Proline-histidine-glutamine tripeptide [cytosol]
   Genes: k141_30_100 and k141_30_60 and k141_30_62

98. L-proline transport via ABC system
   ATP [cytosol] + H2O [cytosol] + L-Proline [extracellular space] → ADP [cytosol] + H+ [cytosol] + Phosphate [cytosol] + L-Proline [cytosol]
   Genes: k141_37_51 or k141_39_24 or k141_3_32 or k141_48_16 or k141_51_70 or k141_74_3
   Rhea 29815, 29816; MetaNetX MNXR103210

99. Putrescine transport via ABC system, EC 3.6.3.31
   ATP [cytosol] + H2O [cytosol] + Putrescine [extracellular space] → ADP [cytosol] + H+ [cytosol] + Phosphate [cytosol] + Putrescine [cytosol]
   Genes: k141_48_16 or k141_70_100 or k141_7_19 or (k141_70_100 and k141_70_37)
   Rhea 29995, 29996; MetaNetX MNXR103338

100. Agmatine/putrescine antiporter (periplasm)
   Agmatine [periplasm] + Putrescine [cytosol] ⇌ Agmatine [cytosol] + Putrescine [periplasm]
   Genes: k141_15_40
   MetaNetX MNXR95553

101. Riboflavin transport in via proton symport
   H+ [extracellular space] + Riboflavin C17H20N4O6 [extracellular space] → H+ [cytosol] + Riboflavin C17H20N4O6 [cytosol]
   Genes: k141_27_7
   MetaNetX MNXR104030

102. L-Rhamnose transport (transport mechanism unknown - evidence from biolog data)
   L-Rhamnose [extracellular space] ⇌ L-Rhamnose [cytosol]

103. L-rhamnose transport (ATP-dependent)
   ATP [cytosol] + H2O [cytosol] + L-Rhamnose [extracellular space] → ADP [cytosol] + H+ [cytosol] + Phosphate [cytosol] + L-Rhamnose [cytosol]
   Genes: k141_30_100 and k141_30_103 and k141_30_60
   MetaNetX MNXR104040

104. Tripeptide transport
   ATP [cytosol] + H2O [cytosol] + Serine-glutamine-glycine tripeptide [extracellular space] → ADP [cytosol] + H+ [cytosol] + Phosphate [cytosol] + Serine-glutamine-glycine tripeptide [cytosol]
   Genes: k141_30_100 and k141_30_60 and k141_30_62

105. L-serine transport via ABC system (periplasm)
   ATP [cytosol] + H2O [cytosol] + L-Serine [periplasm] → ADP [cytosol] + H+ [cytosol] + Phosphate [cytosol] + L-Serine [cytosol]
   Genes: k141_14_44 and k141_14_45 and k141_14_46 and k141_14_47
   MetaNetX MNXR104351

106. L serine reversible transport via proton symport
   H+ [extracellular space] + L-Serine [extracellular space] → H+ [cytosol] + L-Serine [cytosol]
   Genes: k141_15_36 or k141_15_40
   Rhea 28887, 28888; MetaNetX MNXR104352

107. SKMt2
   H+ [extracellular space] + Shikimate [extracellular space] → H+ [cytosol] + Shikimate [cytosol]
   Genes: k141_89_59
   Rhea 28971, 28972; MetaNetX MNXR104393

108. Siderophore Mediated Iron Acquisition: Staphyloferrin B transport via ABC
   ATP [cytosol] + H2O [cytosol] + Iron bound extracellular staphyloferrin A [extracellular space] → ADP [cytosol] + Fe2+ [cytosol] + H+ [cytosol] + Phosphate [cytosol] + Staphyloferrin A [cytosol]
   Genes: k141_62_178

109. Siderophore Mediated Iron Acquisition: Staphyloferrin A export
   ATP [cytosol] + H2O [cytosol] + Staphyloferrin A [cytosol] → ADP [cytosol] + H+ [cytosol] + Phosphate [cytosol] + Staphyloferrin A [extracellular space]
   Genes: k141_62_178

110. Spermidine transport via ABC system, EC 3.6.3.31
   ATP [cytosol] + H2O [cytosol] + Spermidine [extracellular space] → ADP [cytosol] + H+ [cytosol] + Phosphate [cytosol] + Spermidine [cytosol]
   Genes: k141_48_16 or k141_70_100 or k141_70_37 or k141_7_19
   Rhea 29999, 30000; MetaNetX MNXR104494

111. Sucrose ABC transporter (periplasm)
   ATP [cytosol] + H2O [cytosol] + Sucrose [periplasm] → ADP [cytosol] + H+ [cytosol] + Phosphate [cytosol] + Sucrose [cytosol]
   Genes: k141_23_6 and k141_70_113 and k141_70_37
   MetaNetX MNXR104639

112. Sucrose transport via PEP:Pyr PTS
   Phosphoenolpyruvate [cytosol] + Sucrose [extracellular space] → Pyruvate [cytosol] + Sucrose 6-phosphate [cytosol]
   Genes: k141_14_137 or k141_70_49 or (k141_14_137 and k141_70_49)
   MetaNetX MNXR104643

113. Sulfate transport via ABC system, EC 3.6.3.25
   ATP [cytosol] + H2O [cytosol] + Sulfate [extracellular space] → ADP [cytosol] + H+ [cytosol] + Phosphate [cytosol] + Sulfate [cytosol]
   Genes: k141_62_41 or k141_70_100 or (k141_14_63 and k141_70_100)
   Rhea 10192, 10193; MetaNetX MNXR104655

114. Sulfur diffusion
   Sulfur [extracellular space] ⇌ Sulfur [cytosol]
   Genes: none (spontaneous)
   MetaNetX MNXR138845

115. Tartrate/succinate antiporter
   Succinate [cytosol] + L-tartrate [extracellular space] ⇌ Succinate [extracellular space] + L-tartrate [cytosol]
   Rhea 29259, 29260; MetaNetX MNXR104723

116. L threonine reversible transport via proton symport
   H+ [extracellular space] + L-Threonine [extracellular space] → H+ [cytosol] + L-Threonine [cytosol]
   Genes: k141_15_36
   Rhea 28883, 28884; MetaNetX MNXR104850

117. Trehalose  transport via ABC system
   ATP [cytosol] + H2O [cytosol] + Trehalose [extracellular space] → ADP [cytosol] + H+ [cytosol] + Phosphate [cytosol] + Trehalose [cytosol]
   Genes: k141_14_130 or (k141_23_6 and k141_70_36)
   MetaNetX MNXR104930

118. Trehalose transport via PEP:Pyr PTS, EC 2.7.1.69
   Phosphoenolpyruvate [cytosol] + Trehalose [extracellular space] → Pyruvate [cytosol] + Alpha,alpha'-Trehalose 6-phosphate [cytosol]
   Genes: k141_70_49
   MetaNetX MNXR104931

119. L tryptophan reversible transport via proton symport
   H+ [extracellular space] + L-Tryptophan [extracellular space] → H+ [cytosol] + L-Tryptophan [cytosol]
   Genes: k141_15_36 or k141_15_40
   Rhea 28879, 28880; MetaNetX MNXR104950

120. Thiosulfate transport via ABC system, EC 3.6.3.25
   ATP [cytosol] + H2O [cytosol] + Thiosulfate [extracellular space] → ADP [cytosol] + H+ [cytosol] + Phosphate [cytosol] + Thiosulfate [cytosol]
   Genes: k141_62_41
   Rhea 29871, 29872; MetaNetX MNXR104964

121. L tyrosine reversible transport via proton symport
   H+ [extracellular space] + L-Tyrosine [extracellular space] → H+ [cytosol] + L-Tyrosine [cytosol]
   Genes: k141_15_36 or k141_15_40
   Rhea 28875, 28876; MetaNetX MNXR105003

122. Uracil transport in via proton symport
   H+ [extracellular space] + Uracil [extracellular space] → H+ [cytosol] + Uracil [cytosol]
   Genes: k141_51_59
   Rhea 29239, 29240; MetaNetX MNXR105148

123. L-valine transport via ABC system
   ATP [cytosol] + H2O [cytosol] + L-Valine [extracellular space] → ADP [cytosol] + H+ [cytosol] + Phosphate [cytosol] + L-Valine [cytosol]
   Genes: k141_37_51 or k141_39_24 or k141_3_32 or k141_74_3 or (k141_14_44 and k141_14_45 and k141_14_46 and k141_14_47)
   Rhea 29803, 29804; MetaNetX MNXR105187

124. L valine reversible transport via proton symport
   H+ [extracellular space] + L-Valine [extracellular space] → H+ [cytosol] + L-Valine [cytosol]
   Genes: k141_14_101 or k141_62_25 or k141_79_8 or (k141_14_101 and k141_14_102)
   MetaNetX MNXR105188

125. Xanthine transport in via proton symport
   H+ [extracellular space] + Xanthine [extracellular space] → H+ [cytosol] + Xanthine [cytosol]
   Genes: k141_51_80
   Rhea 29663, 29664; MetaNetX MNXR105227

126. Xylotriose ABC transport
   ATP [cytosol] + H2O [cytosol] + Xylotriose [extracellular space] → ADP [cytosol] + H+ [cytosol] + Phosphate [cytosol] + Xylotriose [cytosol]
   MetaNetX MNXR105250

127. Oligo-xylan ABC transport
   ATP [cytosol] + H2O [cytosol] + Xylan (4 backbone units, 1 glcur side chain) [extracellular space] → ADP [cytosol] + H+ [cytosol] + Phosphate [cytosol] + Xylan (4 backbone units, 1 glcur side chain) [cytosol]
   Genes: k141_30_100 and k141_30_60
   MetaNetX MNXR105251

128. Xylobiose ABC transport
   ATP [cytosol] + H2O [cytosol] + Xylobiose [extracellular space] → ADP [cytosol] + H+ [cytosol] + Phosphate [cytosol] + Xylobiose [cytosol]
   MetaNetX MNXR105252

129. D-xylose transport via ABC system
   ATP [cytosol] + H2O [cytosol] + D-Xylose [extracellular space] → ADP [cytosol] + H+ [cytosol] + Phosphate [cytosol] + D-Xylose [cytosol]
   Genes: (k141_14_75 and k141_37_64) or (k141_30_100 and k141_30_60)
   Rhea 29899, 29900; MetaNetX MNXR105268

130. D-xylose transport in via proton symport
   H+ [extracellular space] + D-Xylose [extracellular space] → H+ [cytosol] + D-Xylose [cytosol]
   Genes: k141_14_138 or k141_30_120 or k141_7_15
   Rhea 28959, 28960; MetaNetX MNXR105271

131. Facilitated diffusion
   Folate [extracellular space] → Folate [cytosol]
   Genes: k141_27_7
   MetaNetX MNXR105408

132. Acetoin transport via ABC system
   R Acetoin [extracellular space] + ATP [cytosol] + H2O [cytosol] → R Acetoin [cytosol] + ADP [cytosol] + H+ [cytosol] + Phosphate [cytosol]
   Genes: k141_51_33 or (k141_62_134 and k141_62_41 and k141_62_43)
   MetaNetX MNXR95424

133. Acetoin efflux  via ABC system
   R Acetoin [cytosol] + ATP [cytosol] + H2O [cytosol] → R Acetoin [extracellular space] + ADP [cytosol] + H+ [cytosol] + Phosphate [cytosol]
   Genes: k141_62_134 and k141_62_41 and k141_62_43
   MetaNetX MNXR95425

134. Cadminum transport out via antiport
   Cadmium [cytosol] + H+ [extracellular space] + Potassium [extracellular space] → Cadmium [extracellular space] + H+ [cytosol] + Potassium [cytosol]
   Genes: k141_2_18
   MetaNetX MNXR96498

135. Potassium transport via uniport (facilitated diffusion)
   Potassium [extracellular space] ⇌ Potassium [cytosol]
   Genes: k141_23_15
   Rhea 29463, 29464; MetaNetX MNXR100950

136. Ammonium transport out via K+ antiport
   Potassium [cytosol] + Ammonium [extracellular space] → Potassium [extracellular space] + Ammonium [cytosol]
   Genes: k141_70_25
   MetaNetX MNXR101952

137. Zinc transport out via antiport
   H+ [extracellular space] + Potassium [extracellular space] + Zinc [cytosol] → H+ [cytosol] + Potassium [cytosol] + Zinc [extracellular space]
   Genes: k141_2_18
   MetaNetX MNXR105279

138. Zinc transport via ABC system, EC 3.6.3.5
   ATP [cytosol] + H2O [cytosol] + Zinc [extracellular space] → ADP [cytosol] + H+ [cytosol] + Phosphate [cytosol] + Zinc [cytosol]
   Genes: k141_39_30 or k141_62_134 or k141_62_177 or k141_70_51 or k141_79_32
   Rhea 29795, 29796; MetaNetX MNXR105281

139. Cobalt (Co+2) transport via diffusion (extracellular to cytoplasm)
   Co2+ [cytosol] ⇌ Co2+ [extracellular space]
   Genes: k141_79_61
   Rhea 28578, 28579; MetaNetX MNXR96821

140. Cobalt transport via ABC system
   ATP [cytosol] + Co2+ [extracellular space] + H2O [cytosol] → ADP [cytosol] + Co2+ [cytosol] + H+ [cytosol] + Phosphate [cytosol]
   Genes: k141_27_7 or k141_48_16 or k141_62_102 or k141_79_28
   Rhea 32779, 32780; MetaNetX MNXR96862

141. Copper transport via ABC system, EC 3.6.3.4
   ATP [cytosol] + Copper [extracellular space] + H2O [cytosol] → ADP [cytosol] + Copper [cytosol] + H+ [cytosol] + Phosphate [cytosol]
   Genes: k141_70_51
   Rhea 10376, 10377; MetaNetX MNXR96952

142. Copper export via ATPase, EC 3.6.3.4
   ATP [cytosol] + Copper [cytosol] + H2O [cytosol] → ADP [cytosol] + Copper [extracellular space] + H+ [cytosol] + Phosphate [cytosol]
   Genes: k141_70_51
   Rhea 10376, 10377; MetaNetX MNXR96950

143. Magnesium transport via ABC system, EC 3.6.3.2
   ATP [cytosol] + H2O [cytosol] + Magnesium [extracellular space] → ADP [cytosol] + H+ [cytosol] + Magnesium [cytosol] + Phosphate [cytosol]
   Genes: k141_79_61
   Rhea 10260, 10261; MetaNetX MNXR101505

144. Magnesium transport in/out via permease (no H+)
   Magnesium [cytosol] ⇌ Magnesium [extracellular space]
   Genes: k141_79_61
   Rhea 29827, 29828; MetaNetX MNXR101507

145. Manganese transport via ABC system, EC 3.6.3.35
   ATP [cytosol] + H2O [cytosol] + Manganese [extracellular space] → ADP [cytosol] + H+ [cytosol] + Manganese [cytosol] + Phosphate [cytosol]
   Genes: k141_62_134 or k141_62_177 or k141_79_20
   Rhea 17365, 17366; MetaNetX MNXR101680

146. T0034b, EC 3.6.3.35
   ATP [cytosol] + H2O [cytosol] + Manganese [cytosol] → ADP [cytosol] + H+ [cytosol] + Manganese [extracellular space] + Phosphate [cytosol]
   Genes: k141_62_177

147. Manganese transport in via proton symport
   H+ [extracellular space] + Manganese [extracellular space] → H+ [cytosol] + Manganese [cytosol]
   Genes: k141_7_5
   Rhea 29007, 29008; MetaNetX MNXR101681

148. Mn2t
   2 H+ [extracellular space] + Manganese [cytosol] → 2 H+ [cytosol] + Manganese [extracellular space]
   Genes: k141_7_5

149. Molybdate transport via ABC system, EC 3.6.3.29
   ATP [cytosol] + H2O [cytosol] + Molybdate [extracellular space] → ADP [cytosol] + H+ [cytosol] + Molybdate [cytosol] + Phosphate [cytosol]
   Genes: k141_3_4 or k141_48_16
   Rhea 22020, 22021; MetaNetX MNXR101689

150. T06232b, EC 3.6.3.29
   ATP [cytosol] + H2O [cytosol] + Molybdate [cytosol] → ADP [cytosol] + H+ [cytosol] + Molybdate [extracellular space] + Phosphate [cytosol]
   Genes: k141_3_4

151. D-ribose transport via ABC system, EC 3.6.3.17
   ATP [cytosol] + H2O [cytosol] + D-Ribose [extracellular space] → ADP [cytosol] + H+ [cytosol] + Phosphate [cytosol] + D-Ribose [cytosol]
   Genes: (k141_14_76 and k141_37_65) or (k141_14_76 and k141_37_66) or (k141_23_6 and k141_70_36) or (k141_70_36 and k141_7_12) or (k141_14_76 and k141_37_63 and k141_37_65) or (k141_14_76 and k141_37_63 and k141_37_66) or (k141_37_63 and k141_37_64 and k141_37_66) or (k141_14_63 and k141_23_6 and k141_30_119 and k141_7_14)
   Rhea 29903, 29904; MetaNetX MNXR104034

152. D ribose transport out via ABC system
   ATP [cytosol] + H2O [cytosol] + D-Ribose [cytosol] → ADP [cytosol] + H+ [cytosol] + Phosphate [cytosol] + D-Ribose [extracellular space]
   Genes: k141_14_76 and k141_37_63 and k141_37_66
   Rhea 29903, 29904; MetaNetX MNXR104035

Subsystem: Transport